Cardiolipin Biosynthesis CL(16:1(9Z)/18:1(9Z)/18:1(11Z)/20:4(5Z,8Z,11Z,14Z)) (SMP0093168, PW094189)

Organism: Rattus norvegicus
Category: Metabolic

Summary:
Cardiolipin (CL) is an important component of the inner mitochondrial membrane where it constitutes about 20% of the total lipid composition. It is essential for the optimal function of numerous enzymes that are involved in mitochondrial energy metabolism (Wikipedia). Cardiolipin biosynthesis occurs mainly in the mitochondria, but there also exists an alternative synthesis route for CDP-diacylglycerol that takes place in the endoplasmic reticulum. This second route may supplement this pathway. All membrane-localized enzymes are coloured dark green in the image. First, dihydroxyacetone phosphate (or glycerone phosphate) from glycolysis is used by the cytosolic enzyme glycerol-3-phosphate dehydrogenase [NAD(+)] to synthesize sn-glycerol 3-phosphate. Second, the mitochondrial outer membrane enzyme glycerol-3-phosphate acyltransferase esterifies an acyl-group to the sn-1 position of sn-glycerol 3-phosphate to form 1-acyl-sn-glycerol 3-phosphate (lysophosphatidic acid or LPA). Third, the enzyme 1-acyl-sn-glycerol-3-phosphate acyltransferase converts LPA into phosphatidic acid (PA or 1,2-diacyl-sn-glycerol 3-phosphate) by esterifying an acyl-group to the sn-2 position of the glycerol backbone. PA is then transferred to the inner mitochondrial membrane to continue cardiolipin synthesis. Fourth, magnesium-dependent phosphatidate cytidylyltransferase catalyzes the conversion of PA into CDP-diacylglycerol. Fifth, CDP-diacylglycerol--glycerol-3-phosphate 3-phosphatidyltransferase synthesizes phosphatidylglycerophosphate (PGP). Sixth, phosphatidylglycerophosphatase and protein-tyrosine phosphatase dephosphorylates PGP to form phosphatidylglycerol (PG). Last, cardiolipin synthase catalyzes the synthesis of cardiolipin by transferring a phosphatidyl group from a second CDP-diacylglycerol to PG. It requires a divalent metal cation cofactor.

Steps:
1. NADH + Dihydroxyacetone phosphate + Hydrogen Ion => NAD + Glycerol 3-phosphate; catalyst: Glycerol-3-phosphate dehydrogenase [NAD(+)], cytoplasmic (Gpd1l)
2. Palmitoleyl-CoA + Glycerol 3-phosphate => Coenzyme A + LPA(16:1(9Z)/0:0); catalyst: Glycerol-3-phosphate acyltransferase 2, mitochondrial (Gpat2)
3. LPA(16:1(9Z)/0:0) + Oleoyl-CoA => Coenzyme A + PA(16:1(9Z)/18:1(9Z)); catalyst: 1-acylglycerol-3-phosphate O-acyltransferase 1
4. Transport: PA(16:1(9Z)/18:1(9Z)) [Mitochondrial Outer Membrane] => PA(16:1(9Z)/18:1(9Z)) [Mitochondrial Inner Membrane]
5. PA(16:1(9Z)/18:1(9Z)) + Cytidine triphosphate => Pyrophosphate + CDP-DG(16:1(9Z)/18:1(9Z)); catalyst: Phosphatidate cytidylyltransferase (Cds2); EC 2.7.7.41
6. Glycerol 3-phosphate + CDP-DG(16:1(9Z)/18:1(9Z)) => Cytidine monophosphate + PGP(16:1(9Z)/18:1(9Z)); catalyst: CDP-diacylglycerol--glycerol-3-phosphate 3-phosphatidyltransferase (Pgs1); EC 2.7.8.5
7. Water + PGP(16:1(9Z)/18:1(9Z)) => PG(16:1(9Z)/18:1(9Z)) + Phosphate; catalyst: Phosphatidylglycerophosphatase and protein-tyrosine phosphatase 1 (Ptpmt1)
8. PG(16:1(9Z)/18:1(9Z)) + CDP-DG(18:1(11Z)/20:4(5Z,8Z,11Z,14Z)) => Cytidine monophosphate + CL(16:1(9Z)/18:1(9Z)/18:1(11Z)/20:4(5Z,8Z,11Z,14Z)); catalyst: Cardiolipin synthase (CMP-forming) (Crls1)

Linked pathways:
Glycolysis via Dihydroxyacetone phosphate

Proteins:
Phosphatidate cytidylyltransferase (Cds2, G3V8W2); Phosphatidylglycerophosphatase and protein-tyrosine phosphatase 1 (Ptpmt1, G3V7B6); CDP-diacylglycerol--glycerol-3-phosphate 3-phosphatidyltransferase (Pgs1, D4A5W8); Cardiolipin synthase (CMP-forming) (Crls1, Q5U2V5); Glycerol-3-phosphate dehydrogenase [NAD(+)] (Gpd1l, D3ZAP9); Glycerol-3-phosphate acyltransferase 2, mitochondrial (Gpat2, D3ZI76); 1-acylglycerol-3-phosphate O-acyltransferase 1

Metabolites:
CDP-DG(16:1(9Z)/18:1(9Z)); CDP-DG(18:1(11Z)/20:4(5Z,8Z,11Z,14Z)); CL(16:1(9Z)/18:1(9Z)/18:1(11Z)/20:4(5Z,8Z,11Z,14Z)); Coenzyme A; Cytidine monophosphate; Cytidine triphosphate; Dihydroxyacetone phosphate; Glycerol 3-phosphate; Hydrogen Ion; LPA(16:1(9Z)/0:0); NAD; NADH; Oleoyl-CoA; PA(16:1(9Z)/18:1(9Z)); PG(16:1(9Z)/18:1(9Z)); PGP(16:1(9Z)/18:1(9Z)); Palmitoleyl-CoA; Phosphate; Pyrophosphate; Water